Nitrogen cycle - Arcobacter cloacae
KEGG pathway aclo01310
Organism: Arcobacter cloacae (Prokaryotes > Bacteria > Campylobacterota > Arcobacter)
Derived from the reference map by orthology, which does not show that the pathway is active here.
Class: Pathway map

Assimilatory nitrate reduction, nitrate => ammonia (module M00531, complete in this genome)
Step 1: Nitrate => Nitrite. Nitrite + H2O + 2 Oxidized ferredoxin <=> Nitrate + 2 Reduced ferredoxin (R00791, EC 1.7.7.2). Catalysed by ferredoxin-nitrate reductase: narB (ACLO_1976). Alternatively: Nitrite + Acceptor + H2O <=> Nitrate + Reduced acceptor (R00798, EC 1.7.99.-). Catalysed by nitrate reductase (cytochrome): napA (ACLO_0466); nitrate reductase (cytochrome), electron transfer subunit: napB (ACLO_0463).
Step 2: Nitrite => Ammonia. Ammonia + 3 NAD+ + 2 H2O <=> Nitrite + 3 NADH + 3 H+ (R00787, EC 1.7.1.4). Catalysed by nitrite reductase [NAD(P)H] small subunit: nirD (ACLO_1978); nitrite reductase [NAD(P)H] large subunit: nirB (ACLO_1977). Alternatively: Ammonia + 3 NADP+ + 2 H2O <=> Nitrite + 3 NADPH + 3 H+ (R00789, EC 1.7.1.4). Catalysed by nitrite reductase [NAD(P)H] small subunit: nirD; nitrite reductase [NAD(P)H] large subunit: nirB.

Further reactions
  Nitrate => Nitrite. 2 Ferrocytochrome + Nitrate <=> 2 Ferricytochrome + Nitrite + H2O (R03071, EC 1.9.6.1). Catalysed by nitrate reductase (cytochrome): napA.

Modules complete in this genome
  Assimilatory nitrate reduction, nitrate => ammonia (M00531)
